One subsystem of sf301 (PaulineGHG/aucomana), a genome-scale metabolic model of an organism or community that the file does not name: 9 reactions and 11 genes.

reaction | equation | compartment | EC | gene rule | PMID
5,10-methylene-tetrahydrofolate reductase | a 5-methyltetrahydrofolate + NAD(P)+ ⇌ a 5,10-methylenetetrahydrofolate + NAD(P)H + H+ | cytosol | - | SF4019 | -
glycine decarboxylase, P protein of glycine cleavage system | glycine + a tetrahydrofolate + NAD+ ⇌ a 5,10-methylenetetrahydrofolate + ammonium + CO2 + NADH | cytosol | - | (SF2890) or (SF2891) or (SF2889) | -
serine hydroxymethyltransferase | L-serine + a tetrahydrofolate ⇌ a 5,10-methylenetetrahydrofolate + glycine + H2O | cytosol | - | SF2598 | -
5,10-methylene-tetrahydrofolate dehydrogenase; 5,10-methylene-tetrahydrofolate cyclohydrolase | a 5,10-methylenetetrahydrofolate + NADP+ ⇌ a 5,10-methenyltetrahydrofolate + NADPH | cytosol | - | SF0460 | -
5,10-methylene-tetrahydrofolate dehydrogenase; 5,10-methylene-tetrahydrofolate cyclohydrolase | a 5,10-methenyltetrahydrofolate + H2O ⇌ an N10-formyltetrahydrofolate + H+ | cytosol | - | SF0460 | -
formyltetrahydrofolate deformylase | an N10-formyltetrahydrofolate + H2O → a tetrahydrofolate + formate + H+ | cytosol | - | SF1232 | -
Formate:tetrahydrofolate ligase (ADP-forming) | ATP + formate + a tetrahydrofolate → an N10-formyltetrahydrofolate + ADP + phosphate | cytosol | - | SF2141 | -
5-Formyltetrahydrofolate cyclo-ligase (ADP-forming) | a (6S)-5-formyltetrahydrofolate + ATP → a 5,10-methenyltetrahydrofolate + ADP + phosphate | cytosol | - | SF2897 | -
regulator for metE and metH | L-homocysteine + a 5-methyltetrahydrofolate → L-methionine + a tetrahydrofolate | cytosol | - | (SF4085) or (SF3906) | -

Subsystem: folate transformations I